Lactobacillus rhamnosus strain Lrh10 (Tjmoutinho/Lactobacillus): Galactose metabolism
Organism: Lacticaseibacillus rhamnosus
15 reactions and 23 genes.
The model file names no subsystems; reactions are grouped by the subsystem or pathway that their identifiers have in BiGG, VMH, KEGG or MetaCyc, so a group may be only a fragment of its pathway.

1. UDPglucose 4-epimerase, EC 5.1.3.2
   UDP-glucose <=> UDP-galactose  (cytosol)
   Genes: 47715_._170_._peg_._318 or 47715_._170_._peg_._600

2. UTP:alpha-D-galactose-1-phosphate uridylyltransferase, EC 2.7.7.10
   UTP + D-Galactose 1-phosphate <=> PPi + UDP-galactose  (cytosol)
   Genes: 47715_._170_._peg_._317

3. a-galactosidase (stachyose), EC 3.2.1.22
   H2O + Stachyose => Galactose + Melitose  (cytosol)
   Genes: 47715_._170_._peg_._2052 or 47715_._170_._peg_._2776 or 47715_._170_._peg_._672

4. melibiose galactohydrolase, EC 3.2.1.22
   H2O + Melibiose <=> D-Glucose + Galactose  (cytosol)
   Genes: 47715_._170_._peg_._2052 or 47715_._170_._peg_._2776 or 47715_._170_._peg_._672

5. ATP:D-galactose 1-phosphotransferase, EC 2.7.1.6
   ATP + Galactose <=> ADP + H+ + D-Galactose 1-phosphate  (cytosol)
   Genes: 47715_._170_._peg_._319

6. Raffinose galactohydrolase, EC 3.2.1.22
   H2O + Melitose => Sucrose + Galactose  (cytosol)
   Genes: 47715_._170_._peg_._2052 or 47715_._170_._peg_._2776 or 47715_._170_._peg_._672

7. sucrose glucohydrolase, EC 3.2.1.10, 3.2.1.20, 3.2.1.48
   H2O + Sucrose => D-Glucose + D-Fructose  (cytosol)
   Genes: (47715_._170_._peg_._1670 or 47715_._170_._peg_._2796) or (47715_._170_._peg_._1432 or 47715_._170_._peg_._2729)

8. Lactose 6-phosphate 6-phosphogalactohydrolase, EC 3.2.1.85
   H2O + Lactose-6-phosphate => beta-D-Glucose + 6-Phospho-D-galactose  (cytosol)
   Genes: 47715_._170_._peg_._22 or 47715_._170_._peg_._322

9. D-Galactose 6-phosphate ketol-isomerase, EC 5.3.1.26
   6-Phospho-D-galactose <=> D-Tagatose 6-phosphate  (cytosol)
   Genes: 47715_._170_._peg_._302 or 47715_._170_._peg_._303

10. UTP:D-Tagatose 6-phosphate 1-phosphotransferase, EC 2.7.1.11
   UTP + D-Tagatose 6-phosphate <=> UDP + H+ + D-Tagatose 1,6-biphosphate  (cytosol)
   Genes: 47715_._170_._peg_._857

11. CTP:D-Tagatose 6-phosphate 1-phosphotransferase, EC 2.7.1.11
   CTP + D-Tagatose 6-phosphate <=> H+ + CDP + D-Tagatose 1,6-biphosphate  (cytosol)
   Genes: 47715_._170_._peg_._857

12. ATP:D-tagatose-6-phosphate 1-phosphotransferase, EC 2.7.1.11, 2.7.1.144, 2.7.1.56
   ATP + D-Tagatose 6-phosphate <=> ADP + H+ + D-Tagatose 1,6-biphosphate  (cytosol)
   Genes: ((47715_._170_._peg_._2499 or 47715_._170_._peg_._305 or 47715_._170_._peg_._39) and 47715_._170_._peg_._692) or 47715_._170_._peg_._1903 or 47715_._170_._peg_._857 or 47715_._170_._peg_._319

13. ITP:D-Tagatose 6-phosphate 1-phosphotransferase, EC 2.7.1.11
   ITP + D-Tagatose 6-phosphate <=> H+ + IDP + D-Tagatose 1,6-biphosphate  (cytosol)
   Genes: 47715_._170_._peg_._857

14. D-tagatose 1,6-bisphosphate D-glyceraldehyde-3-phosphate-lyase (glycerone-phosphate-forming), EC 4.1.2.40
   D-Tagatose 1,6-biphosphate <=> Glycerone-phosphate + Glyceraldehyde3-phosphate  (cytosol)
   Genes: 47715_._170_._peg_._1059 or 47715_._170_._peg_._304

15. rxn03838, EC 3.2.1.22
   H2O + Manninotriose => Galactose + Melibiose  (cytosol)
   Genes: 47715_._170_._peg_._2052 or 47715_._170_._peg_._2776 or 47715_._170_._peg_._672

Genes: 47715_._170_._peg_._857, 47715_._170_._peg_._2499, 47715_._170_._peg_._305, 47715_._170_._peg_._39, 47715_._170_._peg_._692, 47715_._170_._peg_._1903, 47715_._170_._peg_._319, 47715_._170_._peg_._318, 47715_._170_._peg_._600, 47715_._170_._peg_._1059, 47715_._170_._peg_._304, 47715_._170_._peg_._1670, 47715_._170_._peg_._2796, 47715_._170_._peg_._1432, 47715_._170_._peg_._2729, 47715_._170_._peg_._302, 47715_._170_._peg_._303, 47715_._170_._peg_._2052, 47715_._170_._peg_._2776, 47715_._170_._peg_._672, 47715_._170_._peg_._317, 47715_._170_._peg_._22, 47715_._170_._peg_._322